AGORA2 Staphylococcus aureus M0628: Cell wall biosynthesis
Organism: Staphylococcus aureus M0628
74 reactions and 32 genes.

reaction | equation | compartment | EC | gene rule | PMID
CDP-glycerol polyglycerophosphate glycerophosphotransferase | N-Acetyl-beta-D-mannosaminyl-1,4-N-acetyl-D- glucosaminyldiphosphoundecaprenol + 45 CDPglycerol ⇌ 45 CMP + 45 H+ + Prenol-45n teichoic acid | cytosol | - | unknown gene and U5C_RS04795 | -
D-alanine-polyphosphoribitol ligase | 45 D-alanine + 45 ATP + Prenol-45n teichoic acid → 45 AMP + 45 H2O + 45 Diphosphate + Prenol-45n teichoic acid-alanine substituted | cytosol | - | U5C_RS05795 and U5C_RS05780 and U5C_RS05790 and U5C_RS05785 | -
Teichoic acid D-alanine substituted export | Peptidoglycan polymer (n-1 subunits) + Prenol-45n teichoic acid-alanine substituted ⇌ glycerol teichoic acid (n=45), linked, D-ala substituted + Undecaprenyl phosphate | cytosol | - | (U5C_RS04785 or U5C_RS10555) and (U5C_RS04790 or U5C_RS10550) | -
UDP-N-acetylglucosamine:undecaprenylphosphate N-acetylglucosamine -1-phosphate transferase | UDP-N-acetyl-alpha-D-glucosamine(2-) + Undecaprenyl phosphate → UMP + Undecaprenyl diphospho N-acetyl-glucosamine | cytosol | 2.7.8.33 | U5C_RS05330 | -
Minor teichoic acid synthesis (n=30) | H2O + 30 UDP-N-acetyl-D-galactosamine(2-) + 30 UDPglucose ⇌ minor teichoic acid (acetylgalactosamine glucose phosphate, n=30) + 30 UDP + 30 UMP | cytosol | - | - | -
teichuronic acid n=45 unlinked GalNAc-GlcA repeated | 45 UDP-N-acetyl-D-galactosamine(2-) + 45 UDP-D-glucuronate ⇌ 45 H+ + teichuronic acid (GlcA + GalNac, 45 repeating unit) + 45 UDP + 45 UMP | cytosol | - | unknown genes and U5C_RS15485 and unknown genes | -
phospho-N-acetylmuramoyl-pentapeptide-transferase (gamma-glutamate) | UDP-N-acetylmuramoyl-L-alanyl-gamma-D-glutamyl-L-lysyl-D-alanyl-D-alanine + Undecaprenyl phosphate → Undecaprenyl-diphospho-N-acetylmuramoyl-L-alanyl-gamma-D-glutamyl-L-lysyl-D-alanyl-D-alanine + UMP | cytosol | 2.7.8.13 | U5C_RS07010 | -
UDP-N-acetylglucosamine-N-acetylmuramyl-(pentapeptide)pyrophosphoryl-undecaprenol N-acetylglucosamine transferase | Undecaprenyl-diphospho-N-acetylmuramoyl-L-alanyl-gamma-D-glutamyl-L-lysyl-D-alanyl-D-alanine + UDP-N-acetyl-alpha-D-glucosamine(2-) → H+ + Undecaprenyl-diphospho-N-acetylmuramoyl-(N-acetylglucosamine)-L-alanyl-gamma-D-glutamyl-L-lysyl-D-alanyl-D-alanine + UDP | cytosol | 2.4.1.227 | U5C_RS08180 | -
glutamine synthetase (uaaGgla) | ATP + Ammonium + Undecaprenyl-diphospho-N-acetylmuramoyl-(N-acetylglucosamine)-L-alanyl-gamma-D-glutamyl-L-lysyl-D-alanyl-D-alanine → ADP + H+ + phosphate + Undecaprenyl-diphospho-N-acetylmuramoyl-(N-acetylglucosamine)-L-alanyl-D-isoglutaminyl-L-lysyl-D-alanyl-D-alanine | cytosol | 6.3.1.2 | U5C_RS07640 | -
phospho-N-acetylmuramoyl-pentapeptide-transferase (meso-2,6-diaminopimelate) | Undecaprenyl phosphate + UDP-N-acetylmuramoyl-L-alanyl-D-glutamyl-meso-2,6-diaminopimeloyl-D-alanyl-D-alanine → Undecaprenyl-diphospho-N-acetylmuramoyl-L-alanyl-D-glutamyl-meso-2,6-diaminopimeloyl-D-alanyl-D-alanine + UMP | cytosol | 2.7.8.13 | U5C_RS07010 | -
UDP-N-acetylglucosamine-N-acetylmuramyl-(pentapeptide)pyrophosphoryl-undecaprenol N-acetylglucosamine transferase | UDP-N-acetyl-alpha-D-glucosamine(2-) + Undecaprenyl-diphospho-N-acetylmuramoyl-L-alanyl-D-glutamyl-meso-2,6-diaminopimeloyl-D-alanyl-D-alanine → H+ + Undecaprenyl-diphospho-N-acetylmuramoyl-(N-acetylglucosamine)-L-ala-D-glu-meso-2,6-diaminopimeloyl-D-ala-D-ala + UDP | cytosol | 2.4.1.227 | U5C_RS08180 | -
glutamine synthetase (uaagmda) | ATP + Ammonium + Undecaprenyl-diphospho-N-acetylmuramoyl-(N-acetylglucosamine)-L-ala-D-glu-meso-2,6-diaminopimeloyl-D-ala-D-ala → ADP + H+ + phosphate + Undecaprenyl-diphospho-N-acetylmuramoyl-(N-acetylglucosamine)-L-alanyl-D-glutaminyl-meso-2,6-diaminopimeloyl-D-alanyl-D-alanine | cytosol | 6.3.1.2 | U5C_RS07640 | -
Peptidoglycan subunit synthesis | Peptidoglycan polymer (n-1 subunits) + H+ + Undecaprenyl-diphospho-N-acetylmuramoyl-(N-acetylglucosamine)-L-ala-D-glu-meso-2,6-diaminopimeloyl-D-ala-D-ala → Peptidoglycan polymer (n subunits) + CO2 + Undecaprenyl diphosphate | cytosol | - | U5C_RS08325 or U5C_RS09685 | -
undecaprenyl-diphosphatase | H2O + Undecaprenyl diphosphate → H+ + phosphate + Undecaprenyl phosphate | cytosol | 3.6.1.27 | U5C_RS05015 | -
Teichoic acid glucose substituted export | Peptidoglycan polymer (n-1 subunits) + Prenol-45n teichoic acid-glucose substituted ⇌ glycerol teichoic acid (n=45), linked, glucose substituted + Undecaprenyl phosphate | cytosol | - | (U5C_RS10550 or U5C_RS04790) and (U5C_RS04785 or U5C_RS10555) | -
Teichoic acid unsubstituted export | Peptidoglycan polymer (n-1 subunits) + Prenol-45n teichoic acid ⇌ glycerol teichoic acid (n=45), linked, unsubstituted + Undecaprenyl phosphate | cytosol | - | (U5C_RS04785 or U5C_RS10555) and (U5C_RS10550 or U5C_RS04790) | -
Polyglycerol-phosphate alpha-glucosyltransferase | Prenol-45n teichoic acid + 45 UDPglucose ⇌ 45 H+ + Prenol-45n teichoic acid-glucose substituted + 45 UDP | cytosol | - | U5C_RS04435 or U5C_RS17215 or U5C_RS04430 | -
glucosamine-1-phosphate N-acetyltransferase | Acetyl-CoA + D-Glucosamine 1-phosphate → N-Acetyl-D-glucosamine 1-phosphate + CoA + H+ | cytosol | 2.3.1.157 | 1158461.3.20_5_4.peg | -
glutamine synthetase (uaaAgld) | ATP + Ammonium + Undecaprenyl-diphospho-N-acetylmuramoyl-(N-acetylglucosamine)-L-alanyl-D-glutamyl-L-lysyl-D-alanyl-D-alanine → ADP + H+ + phosphate + Undecaprenyl-diphospho-N-acetylmuramoyl-(N-acetylglucosamine)-L-alanyl-D-glutaminyl-L-lysyl-D-alanyl-D-alanine | cytosol | 6.3.1.2 | U5C_RS07640 | -
Hexadecanoyl(palmitoyl)-glycerol-3-phosphate O-acyltransferase | Glycerol 3-phosphate + fa6coa,Iso-C16:0 CoA Isohexadecanoyl-CoA ⇌ 1-hexadecanoyl-sn-glycerol 3-phosphate + CoA | cytosol | - | U5C_RS07240 and U5C_RS07865 | -
isoheptadecanoyl-UDP-glucosyltransferase (monoglucosyl) | 1,2-Diisoheptadecanoyl-sn-glycerol + UDPglucose ⇌ H+ + Monoglucosyl-1,2 diisoheptadecanoylglycerol + UDP | cytosol | - | U5C_RS06195 | -
isoheptadecanoyl-UDP-glucosyltransferase (diglucosyl) | Monoglucosyl-1,2 diisoheptadecanoylglycerol + UDPglucose ⇌ Diglucosyl-1,2 diisoheptadecanoylglycerol + H+ + UDP | cytosol | - | U5C_RS06195 | -
isoheptadecanoyl-lipoteichoic acid synthesis (n=24), linked, unsubstituted | 24 CDPglycerol + Diglucosyl-1,2 diisoheptadecanoylglycerol ⇌ 24 CMP + 24 H+ + Isoheptadecanoyllipoteichoic acid (n=24), linked, unsubstituted | cytosol | 2.7.8.12 | - | -
Isoheptadecanoyl-lipoteichoic acid synthesis n=24 linked glucose substituted | Isoheptadecanoyllipoteichoic acid (n=24), linked, unsubstituted + 24 UDPglucose ⇌ 24 H+ + Isoheptadecanoyllipoteichoic acid (n=24), linked, glucose substituted + 24 UDP | cytosol | - | U5C_RS04430 or U5C_RS17215 or U5C_RS04435 | -
Isoheptadecanoyl-lipoteichoic acid synthesis n=24 unlinked D-alanine substituted | 24 D-alanine + 24 ATP + Isoheptadecanoyllipoteichoic acid (n=24), linked, unsubstituted → 24 AMP + 24 H2O + Isoheptadecanoyllipoteichoic acid (n=24), linked, D-alanine substituted + 24 Diphosphate | cytosol | - | U5C_RS05795 | -
isoheptadecanoyl-lipoteichoic acid synthesis (n=24), linked, N-acetylglucosamine substituted | Isoheptadecanoyllipoteichoic acid (n=24), linked, unsubstituted + 24 UDP-N-acetyl-alpha-D-glucosamine(2-) ⇌ 24 H+ + Isoheptadecanoyllipoteichoic acid (n=24), linked, N-acetyl-D-glucosamine + 24 UDP | cytosol | 2.7.8.- | U5C_RS05330 | -
isopentadecanoyl-UDP-glucosyltransferase (monoglucosyl) | 1,2-Diisopentadecanoyl-sn-glycerol + UDPglucose ⇌ H+ + Monoglucosyl-1,2 diisopentadecanoylglycerol + UDP | cytosol | - | U5C_RS06195 | -
isopentadecanoyl-UDP-glucosyltransferase (diglucosyl) | Monoglucosyl-1,2 diisopentadecanoylglycerol + UDPglucose ⇌ Diglucosyl-1,2 diisopentadecanoylglycerol + H+ + UDP | cytosol | - | U5C_RS06195 | -
isotetradecanoyl-UDP-glucosyltransferase (monoglucosyl) | 1,2-Diisotetradecanoyl-sn-glycerol + UDPglucose ⇌ H+ + Monoglucosyl-1,2 diisotetradecanoylglycerol + UDP | cytosol | - | U5C_RS06195 | -
isotetradecanoyl-UDP-glucosyltransferase (diglucosyl) | Monoglucosyl-1,2 diisotetradecanoylglycerol + UDPglucose ⇌ Diglucosyl-1,2 diisotetradecanoylglycerol + H+ + UDP | cytosol | - | U5C_RS06195 | -
isohexadecanoyl-UDP-glucosyltransferase (monoglucosyl) | 1,2-Diisohexadecanoyl-sn-glycerol + UDPglucose ⇌ H+ + Monoglucosyl-1,2 diisohexadecanoylglycerol + UDP | cytosol | - | U5C_RS06195 | -
isohexadecanoyl-UDP-glucosyltransferase (diglucosyl) | Monoglucosyl-1,2 diisohexadecanoylglycerol + UDPglucose ⇌ Diglucosyl-1,2 diisohexadecanoylglycerol + H+ + UDP | cytosol | - | U5C_RS06195 | -
Myristoyl-UDP-glucosyltransferase monoglucosyl | 1,2-Diacyl-sn-glycerol (ditetradecanoyl, n-C14:0) + UDPglucose ⇌ H+ + Monoglucosyl-1,2 dimyristoylglycerol + UDP | cytosol | - | U5C_RS06195 | -
Myristoyl-UDP-glucosyltransferase diglucosyl | Monoglucosyl-1,2 dimyristoylglycerol + UDPglucose ⇌ Diglucosyl-1,2 dimyristoylglycerol + H+ + UDP | cytosol | - | U5C_RS06195 | -
phosphoglucosamine mutase | D-Glucosamine 1-phosphate ⇌ D-Glucosamine 6-phosphate | cytosol | 5.4.2.10 | 1158461.3.1623_3.peg or 1158461.3.1952_3.peg | -
Palmitoyl-UDP-glucosyltransferase monoglucosyl | 1,2-Diacyl-sn-glycerol (dihexadecanoyl, n-C16:0) + UDPglucose ⇌ H+ + Monoglucosyl-1,2 dipalmitoylglycerol + UDP | cytosol | - | U5C_RS06195 | -
Palmitoyl-UDP-glucosyltransferase diglucosyl | Monoglucosyl-1,2 dipalmitoylglycerol + UDPglucose ⇌ Diglucosyl-1,2 dipalmitoylglycerol + H+ + UDP | cytosol | - | U5C_RS06195 | -
Stearoyl-glycerol-3-phosphate O-acyltransferase | Glycerol 3-phosphate + Stearoyl-CoA (n-C18:0CoA) → 1-octadecanoyl-sn-glycerol 3-phosphate + CoA | cytosol | - | U5C_RS07240 and U5C_RS07865 | -
Stearoyl-UDP-glucosyltransferase monoglucosyl | 1,2-Diacyl-sn-glycerol (dioctadecanoyl, n-C18:0) + UDPglucose → H+ + Monoglucosyl-1,2 distearoylglycerol + UDP | cytosol | - | U5C_RS06195 | -
Stearoyl-UDP-glucosyltransferase diglucosyl | Monoglucosyl-1,2 distearoylglycerol + UDPglucose → Diglucosyl-1,2 distearoylglycerol + H+ + UDP | cytosol | - | U5C_RS06195 | -
stearoyl-lipoteichoic acid synthesis (n=24), linked, unsubstituted | 24 CDPglycerol + Diglucosyl-1,2 distearoylglycerol ⇌ 24 CMP + 24 H+ + Stearoyllipoteichoic acid (n=24), linked, unsubstituted | cytosol | 2.7.8.12 | - | -
Stearoyl-lipoteichoic acsd synthesis n=24 linked glucose substituted | Stearoyllipoteichoic acid (n=24), linked, unsubstituted + 24 UDPglucose ⇌ 24 H+ + Stearoyllipoteichoic acid (n=24), linked, glucose substituted + 24 UDP | cytosol | - | U5C_RS04435 or U5C_RS04430 or U5C_RS17215 | -
Stearoyl-lipoteichoic acid synthesis n=24 unlinked D-alanine substituted | 24 D-alanine + 24 ATP + Stearoyllipoteichoic acid (n=24), linked, unsubstituted → 24 AMP + 24 H2O + 24 Diphosphate + Stearoyllipoteichoic acid (n=24), linked, D-alanine substituted | cytosol | - | U5C_RS05795 | -
stearoyl-lipoteichoic acid synthesis (n=24), linked, N-acetylglucosamine substituted | Stearoyllipoteichoic acid (n=24), linked, unsubstituted + 24 UDP-N-acetyl-alpha-D-glucosamine(2-) ⇌ 24 H+ + Stearoyllipoteichoic acid (n=24), linked, N-acetyl-D-glucosamine + 24 UDP | cytosol | 2.7.8.- | U5C_RS05330 | -
Tetradecanoyl-CoA(myristoyl)-glycerol-3-phosphate O-acyltransferase | Glycerol 3-phosphate + Tetradecanoyl-CoA (n-C14:0CoA) ⇌ 1-tetradecanoyl-sn-glycerol 3-phosphate + CoA | cytosol | - | U5C_RS07865 and U5C_RS07240 | -
anteisoheptadecanoyl-lipoteichoic acid synthesis (n=24), linked, unsubstituted | 24 CDPglycerol + Diglucosyl-1,2 dianteisoheptadecanoylglycerol ⇌ Anteisoheptadecanoyllipoteichoic acid (n=24), linked, unsubstituted + 24 CMP + 24 H+ | cytosol | 2.7.8.12 | - | -
Anteisoheptadecanoyl-lipoteichoic acid synthesis n=24 linked glucose substituted | Anteisoheptadecanoyllipoteichoic acid (n=24), linked, unsubstituted + 24 UDPglucose ⇌ Anteisoheptadecanoyllipoteichoic acid (n=24), linked, glucose substituted + 24 H+ + 24 UDP | cytosol | - | U5C_RS04435 or U5C_RS04430 or U5C_RS17215 | -
Anteisoheptadecanoyl-lipoteichoic acid synthesis n=24 unlinked D-alanine substituted | Anteisoheptadecanoyllipoteichoic acid (n=24), linked, unsubstituted + 24 D-alanine + 24 ATP → Anteisoheptadecanoyllipoteichoic acid (n=24), linked, D-alanine substituted + 24 AMP + 24 H2O + 24 Diphosphate | cytosol | - | U5C_RS05795 | -
anteisoheptadecanoyl-lipoteichoic acid synthesis (n=24), linked, N-acetylglucosamine substituted | Anteisoheptadecanoyllipoteichoic acid (n=24), linked, unsubstituted + 24 UDP-N-acetyl-alpha-D-glucosamine(2-) ⇌ Anteisoheptadecanoyllipoteichoic acid (n=24), linked, N-acetyl-D-glucosamine + 24 H+ + 24 UDP | cytosol | 2.7.8.- | U5C_RS05330 | -
Myristoyl-lipoteichoic acid synthesis n=24 linked glucose substituted | Myristoyllipoteichoic acid (n=24), linked, unsubstituted + 24 UDPglucose ⇌ 24 H+ + Myristoyllipoteichoic acid (n=24), linked, glucose substituted + 24 UDP | cytosol | - | U5C_RS04430 or U5C_RS17215 or U5C_RS04435 | -
Palmitoyl-lipoteichoic acid synthesis n=24 linked glucose substituted | Palmitoyllipoteichoic acid (n=24), linked, unsubstituted + 24 UDPglucose ⇌ 24 H+ + Palmitoyllipoteichoic acid (n=24), linked, glucose substituted + 24 UDP | cytosol | - | U5C_RS04435 or U5C_RS17215 or U5C_RS04430 | -
Anteisopentadecanoyl-lipoteichoic acid synthesis n=24 linked glucose substituted | Anteisopentadecanoyllipoteichoic acid (n=24), linked, unsubstituted + 24 UDPglucose ⇌ Anteisopentadecanoyllipoteichoic acid (n=24), linked, glucose substituted + 24 H+ + 24 UDP | cytosol | - | U5C_RS04435 or U5C_RS04430 or U5C_RS17215 | -
Isotetradecanoyl-lipoteichoic acid synthesis n=24 linked glucose substituted | Isotetradecanoyllipoteichoic acid (n=24), linked, unsubstituted + 24 UDPglucose ⇌ 24 H+ + Isotetradecanoyllipoteichoic acid (n=24), linked, glucose substituted + 24 UDP | cytosol | - | U5C_RS04430 or U5C_RS17215 or U5C_RS04435 | -
Isopentadecanoyl-lipoteichoic acid synthesis n=24 linked glucose substituted | Isopentadecanoyllipoteichoic acid (n=24), linked, unsubstituted + 24 UDPglucose ⇌ 24 H+ + Isopentadecanoyllipoteichoic acid (n=24), linked, glucose substituted + 24 UDP | cytosol | - | U5C_RS04435 or U5C_RS04430 or U5C_RS17215 | -
Isohexadecanoyl-lipoteichoic acid synthesis n=24 linked glucose substituted | Isohexadecanoyllipoteichoic acid (n=24), linked, unsubstituted + 24 UDPglucose ⇌ 24 H+ + Isohexadecanoyllipoteichoic acid (n=24), linked, glucose substituted + 24 UDP | cytosol | - | U5C_RS17215 or U5C_RS04430 or U5C_RS04435 | -
Myristoyl-lipoteichoic acid synthesis n=24 unlinked D-alanine substituted | 24 D-alanine + 24 ATP + Myristoyllipoteichoic acid (n=24), linked, unsubstituted → 24 AMP + 24 H2O + Myristoyllipoteichoic acid (n=24), linked, D-alanine substituted + 24 Diphosphate | cytosol | - | U5C_RS05795 | -
Palmitoyl-lipoteichoic acid synthesis n=24 unlinked D-alanine substituted | 24 D-alanine + 24 ATP + Palmitoyllipoteichoic acid (n=24), linked, unsubstituted → 24 AMP + 24 H2O + Palmitoyllipoteichoic acid (n=24), linked, D-alanine substituted + 24 Diphosphate | cytosol | - | U5C_RS05795 | -
Anteisopentadecanoyl-lipoteichoic acid synthesis n=24 unlinked D-alanine substituted | Anteisopentadecanoyllipoteichoic acid (n=24), linked, unsubstituted + 24 D-alanine + 24 ATP → Anteisopentadecanoyllipoteichoic acid (n=24), linked, D-alanine substituted + 24 AMP + 24 H2O + 24 Diphosphate | cytosol | - | U5C_RS05795 | -
Isotetradecanoyl-lipoteichoic acid synthesis n=24 unlinked D-alanine substituted | 24 D-alanine + 24 ATP + Isotetradecanoyllipoteichoic acid (n=24), linked, unsubstituted → 24 AMP + 24 H2O + Isotetradecanoyllipoteichoic acid (n=24), linked, D-alanine substituted + 24 Diphosphate | cytosol | - | U5C_RS05795 | -
Isopentadecanoyl-lipoteichoic acid synthesis n=24 unlinked D-alanine substituted | 24 D-alanine + 24 ATP + Isopentadecanoyllipoteichoic acid (n=24), linked, unsubstituted → 24 AMP + 24 H2O + Isopentadecanoyllipoteichoic acid (n=24), linked, D-alanine substituted + 24 Diphosphate | cytosol | - | U5C_RS05795 | -
Isohexadecanoyl-lipoteichoic acid synthesis n=24 unlinked D-alanine substituted | 24 D-alanine + 24 ATP + Isohexadecanoyllipoteichoic acid (n=24), linked, unsubstituted → 24 AMP + 24 H2O + Isohexadecanoyllipoteichoic acid (n=24), linked, D-alanine substituted + 24 Diphosphate | cytosol | - | U5C_RS05795 | -
myristoyl-lipoteichoic acid synthesis (n=24), linked, N-acetylglucosamine substituted | Myristoyllipoteichoic acid (n=24), linked, unsubstituted + 24 UDP-N-acetyl-alpha-D-glucosamine(2-) ⇌ 24 H+ + Myristoyllipoteichoic acid (n=24), linked, N-acetyl-D-glucosamine + 24 UDP | cytosol | 2.7.8.- | U5C_RS05330 | -
palmitoyl-lipoteichoic acid synthesis (n=24), linked, N-acetylglucosamine substituted | Palmitoyllipoteichoic acid (n=24), linked, unsubstituted + 24 UDP-N-acetyl-alpha-D-glucosamine(2-) ⇌ 24 H+ + Palmitoyllipoteichoic acid (n=24), linked, N-acetyl-D-glucosamine + 24 UDP | cytosol | 2.7.8.- | U5C_RS05330 | -
anteisopentadecanoyl-lipoteichoic acid synthesis (n=24), linked, N-acetylglucosamine substituted | Anteisopentadecanoyllipoteichoic acid (n=24), linked, unsubstituted + 24 UDP-N-acetyl-alpha-D-glucosamine(2-) ⇌ Anteisopentadecanoyllipoteichoic acid (n=24), linked, N-acetyl-D-glucosamine + 24 H+ + 24 UDP | cytosol | 2.7.8.- | U5C_RS05330 | -
isotetradecanoyl-lipoteichoic acid synthesis (n=24), linked, N-acetylglucosamine substituted | Isotetradecanoyllipoteichoic acid (n=24), linked, unsubstituted + 24 UDP-N-acetyl-alpha-D-glucosamine(2-) ⇌ 24 H+ + Isotetradecanoyllipoteichoic acid (n=24), linked, N-acetyl-D-glucosamine + 24 UDP | cytosol | 2.7.8.- | U5C_RS05330 | -
isopentadecanoyl-lipoteichoic acid synthesis (n=24), linked, N-acetylglucosamine substituted | Isopentadecanoyllipoteichoic acid (n=24), linked, unsubstituted + 24 UDP-N-acetyl-alpha-D-glucosamine(2-) ⇌ 24 H+ + Isopentadecanoyllipoteichoic acid (n=24), linked, N-acetyl-D-glucosamine + 24 UDP | cytosol | 2.7.8.- | U5C_RS05330 | -
isohexadecanoyl-lipoteichoic acid synthesis (n=24), linked, N-acetylglucosamine substituted | Isohexadecanoyllipoteichoic acid (n=24), linked, unsubstituted + 24 UDP-N-acetyl-alpha-D-glucosamine(2-) ⇌ 24 H+ + Isohexadecanoyllipoteichoic acid (n=24), linked, N-acetyl-D-glucosamine + 24 UDP | cytosol | 2.7.8.- | U5C_RS05330 | -
UDP-N-acetylenolpyruvoylglucosamine reductase | H+ + NADPH + UDP-N-acetyl-3-O-(1-carboxyvinyl)-D-glucosamine → NADP+ + UDP-N-acetylmuramate | cytosol | 1.1.1.158 | U5C_RS05285 | -
UDP-N-acetylmuramoyl-L-alanine synthetase | L-alanine + ATP + UDP-N-acetylmuramate → ADP + H+ + phosphate + UDP-N-acetylmuramoyl-L-alanine | cytosol | 6.3.2.8 | U5C_RS09735 | -
UDP-N-acetylmuramoyl-L-alanyl-D-glutamate synthetase | ATP + D-Glutamate + UDP-N-acetylmuramoyl-L-alanine → ADP + H+ + phosphate + UDP-N-acetylmuramoyl-L-alanyl-D-glutamate | cytosol | 6.3.2.9 | U5C_RS07015 | -
UDP-N-acetylmuramoyl-L-alanyl-D-glutamyl-meso-2,6-diaminopimelate synthetase | meso-2,6-Diaminoheptanedioate + ATP + UDP-N-acetylmuramoyl-L-alanyl-D-glutamate → ADP + H+ + phosphate + UDP-N-acetylmuramoyl-L-alanyl-D-gamma-glutamyl-meso-2,6-diaminopimelate | cytosol | 6.3.2.13 | - | -
UDP-N-acetylmuramoyl-L-alanyl-D-glutamyl-meso-2,6-diaminopimeloyl-D-alanyl-D-alanine synthetase | D-Alanyl-D-alanine + ATP + UDP-N-acetylmuramoyl-L-alanyl-D-gamma-glutamyl-meso-2,6-diaminopimelate → ADP + H+ + phosphate + UDP-N-acetylmuramoyl-L-alanyl-D-glutamyl-meso-2,6-diaminopimeloyl-D-alanyl-D-alanine | cytosol | 6.3.2.15 | - | -
Undecaprenyl diphosphate synthase | Farnesyl diphosphate + 8 Isopentenyl diphosphate → 8 Diphosphate + Undecaprenyl diphosphate | cytosol | 2.5.1.31 | U5C_RS07400 | -
URFGTT | 2-Octaprenyl-6-methoxy-1,4-benzoquinone + S-Adenosyl-L-methionine → 2-Octaprenyl-3-methyl-6-methoxy-1,4-benzoquinone + S-Adenosyl-L-homocysteine + H+ | cytosol | 2.1.1.- | 1158461.3.2434_13.peg or 1158461.3.891_13.peg | -